Fatty acid oxidation in Streptococcus agalactiae SS1219
Subsystem of AGORA2 Streptococcus agalactiae SS1219, a genome-scale metabolic model of Streptococcus agalactiae SS1219, version 2.01. It holds 10 reactions and 8 genes.

reaction | equation | compartment | EC | gene rule | PMID
acetyl-CoA C-acyltransferase (butanoyl-CoA) (r) | Acetyl-CoA + Butanoyl-CoA <-> 3-Oxohexanoyl-CoA + Coenzyme A | cytosol | 2.3.1.16 | GBS1219_RS10540 or (WP_000796103.1 or GBS1219_RS10540) | -
acetyl-CoA C-acyltransferase (hexanoyl-CoA) (r) | Acetyl-CoA + Hexanoyl-CoA (n-C6:0CoA) <-> 3-Oxooctanoyl-CoA + Coenzyme A | cytosol | 2.3.1.16 | GBS1219_RS10540 | -
acetyl-CoA C-acyltransferase (octanoyl-CoA) (r) | Acetyl-CoA + Octanoyl-CoA (n-C8:0CoA) <-> 3-Oxodecanoyl-CoA + Coenzyme A | cytosol | 2.3.1.16 | GBS1219_RS10540 | -
acetyl-CoA C-acyltransferase (decanoyl-CoA) (r) | Acetyl-CoA + Decanoyl-CoA (n-C10:0CoA) <-> 3-Oxododecanoyl-CoA + Coenzyme A | cytosol | 2.3.1.16 | GBS1219_RS10540 | -
acetyl-CoA C-acyltransferase (dodecanoyl-CoA) (r) | Acetyl-CoA + Dodecanoyl-CoA (n-C12:0CoA) <-> 3-Oxotetradecanoyl-CoA + Coenzyme A | cytosol | 2.3.1.16 | GBS1219_RS10540 | -
acetyl-CoA C-acyltransferase (tetradecanoyl-CoA) (r) | Acetyl-CoA + Tetradecanoyl-CoA (n-C14:0CoA) <-> 3-oxopalmitoyl-CoA(4-) + Coenzyme A | cytosol | 2.3.1.16 | GBS1219_RS10540 | -
Acetyl Coenzyme A Acp Transacylase | acyl carrier protein + Acetyl-CoA <-> Acetyl-ACP + Coenzyme A | cytosol | 2.3.1.38 | GBS1219_RS06195 and GBS1219_RS06170 | -
(3S)-3-Hydroxyacyl-CoA:NAD+ oxidoreductase | (S)-3-Hydroxyacyl-CoA + Nicotinamide adenine dinucleotide <-> 3-Oxoacyl-CoA + proton + Nicotinamide adenine dinucleotide - reduced | cytosol | - | GBS1219_RS05305 | -
(S)-3-Hydroxybutanoyl-CoA:NADP+ oxidoreductase | 3-Hydroxybutanoyl-CoA + Nicotinamide adenine dinucleotide phosphate <-> Acetoacetyl-CoA + 2 proton + Nicotinamide adenine dinucleotide phosphate - reduced | cytosol | - | WP_000153117.1 or GBS1219_RS05305 | -
Malonyl Coenzyme A-Acp Transacylase | acyl carrier protein + Malonyl-CoA <-> Coenzyme A + Malonyl-[acyl-carrier protein] | cytosol | 2.3.1.85 | GBS1219_RS06185 or WP_001044785.1 | -

Genes: GBS1219_RS10540, WP_000796103.1, GBS1219_RS06195, GBS1219_RS06170, GBS1219_RS05305, WP_000153117.1, GBS1219_RS06185, WP_001044785.1